# De Novo Triacylglycerol Biosynthesis TG(14:0/24:0/22:4(7Z,10Z,13Z,16Z)) (PW133623)

Organism: Mus musculus
Category: Metabolic
Propagated by homology from PW017250

## Summary
A triglyceride (TG, triacylglycerol, TAG, or triacylglyceride) is an ester derived from glycerol and three fatty acids. Triglycerides are the main constituents of body fat in humans and other animals, as well as vegetable fat. They are also present in the blood to enable the bidirectional transference of adipose fat and blood glucose from the liver, and are a major component of human skin oils. (Wikipedia) De novo biosynthesis of triglycerides is also known as the phosphatidic acid pathway, and it is mainly associated with the liver and adipose tissue. All membrane-localized enzymes are coloured dark green in the image. First, dihydroxyacetone phosphate (or glycerone phosphate) from glycolysis is used by the cytosolic enzyme glycerol-3-phosphate dehydrogenase [NAD(+)] to synthesize sn-glycerol 3-phosphate. Second, the mitochondrial outer membrane enzyme glycerol-3-phosphate acyltransferase esterifies an acyl-group to the sn-1 position of sn-glycerol 3-phosphate to form 1-acyl-sn-glycerol 3-phosphate (lysophosphatidic acid or LPA). The next three steps are localized to the endoplasmic reticulum membrane. The enzyme 1-acyl-sn-glycerol-3-phosphate acyltransferase converts LPA into phosphatidic acid (1,2-diacyl-sn-glycerol 3-phosphate) by esterifying an acyl-group to the sn-2 position of the glycerol backbone. Next, magnesium-dependent phosphatidate phosphatase catalyzes the conversion of phosphatidic acid into diacylglycerol. Last, the enzyme diacylglycerol O-acyltransferase synthesizes triacylglycerol from diacylglycerol and a fatty acyl-CoA.

## Reactions among these elements
1. Dihydroxyacetone phosphate + NADH => Glycerol 3-phosphate + NAD; catalysed by Glycerol-3-phosphate dehydrogenase [NAD(+)], cytoplasmic (Gpd1)
2. Tetradecanoyl-CoA  + Glycerol 3-phosphate => Coenzyme A + LysoPA(14:0/0:0); catalysed by Glycerol-3-phosphate acyltransferase (Gpam), glycerol-3-phosphate acyltransferase
3. LysoPA(14:0/0:0) + Tetracosanoyl-CoA   => Coenzyme A + PA(14:0/24:0); catalysed by 1-Acyl-sn-glycerol-3-phosphate acyltransferase (Agpat2)
4. PA(14:0/24:0) + Water => DG(14:0/24:0/0:0) + Phosphate; catalysed by Phosphatidate phosphatase (Lpin1)
5. DG(14:0/24:0/0:0) + Adrenoyl-CoA => TG(14:0/24:0/22:4(7Z,10Z,13Z,16Z)) + Coenzyme A; catalysed by Diacylglycerol O-acyltransferase

## Proteins
Glycerol-3-phosphate dehydrogenase [NAD(+)], cytoplasmic (Gpd1, P13707)

## Metabolites
Adrenoyl-CoA; Coenzyme A; DG(14:0/24:0/0:0); Dihydroxyacetone phosphate; Glycerol 3-phosphate; Hydrogen Ion; LysoPA(14:0/0:0); NAD; NADH; PA(14:0/24:0); Phosphate; Tetracosanoyl-CoA  ; Tetradecanoyl-CoA ; TG(14:0/24:0/22:4(7Z,10Z,13Z,16Z)); Water